Novobiocin biosynthesis in Mycobacterium triplex
Subsystem of 47839.7 (emmamglass/ProbioticsAndWomensHealth), a genome-scale metabolic model of Mycobacterium triplex. It holds 5 reactions and 2 genes.
The model file names no subsystems; reactions are grouped by the subsystem or pathway that their identifiers have in BiGG, VMH, KEGG or MetaCyc, so a group may be only a fragment of its pathway.

1. rxn04584 (rxn04584_c)
   Coumermic acid + 2 dTDP-5-dimethyl-L-lyxose + 2 S-Adenosyl-L-methionine <-> Coumermycin D + 2 S-Adenosyl-homocysteine + 2 H+ + 2 dTDP  (cytosol)
   Genes: ag:AAF67509 or ag:AAN65229

2. rxn04590 (rxn04590_c)
   Novclobiocin 105 + S-Adenosyl-L-methionine <-> Novclobiocin 104 + S-Adenosyl-homocysteine + H+  (cytosol)
   Genes: ag:AAF67509

3. rxn04587 (rxn04587_c), EC 2.1.1.285
   Desmethyldescarbamoylnovobiocin + S-Adenosyl-L-methionine <-> Descarbamoylnovobiocin + S-Adenosyl-homocysteine + H+  (cytosol)
   Genes: ag:AAF67509

4. rxn04589 (rxn04589_c)
   Chlorobiocic acid + H+ + dTDP-5-dimethyl-L-lyxose <-> Novclobiocin 105 + dTDP  (cytosol)
   Genes: ag:AAN65229

5. rxn04586 (rxn04586_c), EC 2.4.1.302
   Novobiocic acid + dTDP-5-dimethyl-L-lyxose -> Desmethyldescarbamoylnovobiocin + dTDP  (cytosol)
   Genes: ag:AAN65229